Fatty acid biosynthesis in Butyricimonas virosa DSM 23226
Subsystem of . (ModelSEED/MicrobiomeNotebooks), a genome-scale metabolic model of Butyricimonas virosa DSM 23226. It holds 38 reactions and 18 genes.
The model file names no subsystems; reactions are grouped by the subsystem or pathway that their identifiers have in BiGG, VMH, KEGG or MetaCyc, so a group may be only a fragment of its pathway.

1. (3R)-3-Hydroxybutanoyl-[acyl-carrier-protein] hydro-lyase (rxn05334_c0), EC 2.3.1.85, 2.3.1.86, 4.2.1.58
   (R)-3-Hydroxyoctanoyl-[acyl-carrier protein] <-> H2O + (2E)-Octenoyl-[acp]  (cytosol)
   Genes: DKBBKL_09125

2. Octanoyl-[acyl-carrier protein]:malonyl-CoA C-acyltransferase(decarboxylating, oxoacyl- and enoyl-reducing) (rxn05325_c0), EC 1.3.1.9, 2.3.1.86
   NADH + H+ + (2E)-Octenoyl-[acp] -> NAD + Octanoyl-ACP  (cytosol)
   Genes: DKBBKL_17165

3. fatty-acyl-ACP hydrolase (rxn08438_c0), EC 3.1.2.-, 3.1.2.14
   H2O + Octanoyl-ACP -> H+ + octanoate + ACP  (cytosol)
   Genes: DKBBKL_10580

4. [Acyl-carrier-protein] acetyltransferase (rxn05458_c0)
   CoA + H+ + hexadecanoyl-acp <-> Palmitoyl-CoA + ACP  (cytosol)
   Genes: DKBBKL_10710

5. Malonyl-CoA:[acyl-carrier-protein] S-malonyltransferase (rxn05465_c0), EC 2.3.1.39, 2.3.1.85, 2.3.1.86
   H+ + Malonyl-CoA + ACP <-> CoA + Malonyl-acyl-carrierprotein-  (cytosol)
   Genes: (DKBBKL_03900 or DKBBKL_05240 or DKBBKL_06670) and DKBBKL_10710

6. butyryl-[acyl-carrier protein]:malonyl-[acyl-carrier-protein] C-acyltransferase (decarboxylating) (rxn05346_c0), EC 2.3.1.179, 2.3.1.180, 2.3.1.41
   Butyryl-ACP + Malonyl-acyl-carrierprotein- -> CO2 + 3-Oxohexanoyl-[acp] + ACP  (cytosol)
   Genes: DKBBKL_07160 or DKBBKL_17395 or DKBBKL_05245

7. (3R)-3-Hydroxyhexanoyl-[acyl-carrier-protein]:NADP+ oxidoreductase (rxn05337_c0), EC 1.1.1.100, 2.3.1.85, 2.3.1.86
   NADP + D-3-Hydroxyhexanoyl-[acp] <-> NADPH + 3-Oxohexanoyl-[acp]  (cytosol)
   Genes: DKBBKL_16305 or DKBBKL_16305

8. acetyl-CoA:[acyl-carrier-protein] S-acetyltransferase (rxn05349_c0), EC 2.3.1.179, 2.3.1.180, 2.3.1.38
   Acetyl-CoA + ACP <-> CoA + Acetyl-ACP  (cytosol)
   Genes: DKBBKL_03900 or DKBBKL_05240 or DKBBKL_06670

9. Acyl-[acyl-carrier-protein]:malonyl-[acyl-carrier-protein] C-acyltransferase (decarboxylating) (rxn05347_c0), EC 2.3.1.179, 2.3.1.180, 2.3.1.41
   Malonyl-acyl-carrierprotein- + Acetyl-ACP -> CO2 + Acetoacetyl-ACP + ACP  (cytosol)
   Genes: DKBBKL_07160 or DKBBKL_17395 or DKBBKL_05245

10. (3R)-3-Hydroxybutanoyl-[acyl-carrier protein]:NADP+ oxidoreductase (rxn05339_c0), EC 1.1.1.100, 2.3.1.85, 2.3.1.86
   NADP + (R)-3-Hydroxybutanoyl-[acyl-carrier protein] <-> NADPH + Acetoacetyl-ACP  (cytosol)
   Genes: DKBBKL_16305 or DKBBKL_16305

11. hexanoyl-[acyl-carrier protein]:malonyl-[acyl-carrier-protein] C-acyltransferase (decarboxylating) (rxn05350_c0), EC 2.3.1.179, 2.3.1.180, 2.3.1.41
   H+ + Hexanoyl-ACP + Malonyl-acyl-carrierprotein- -> CO2 + 3-oxooctanoyl-acp + ACP  (cytosol)
   Genes: DKBBKL_07160 or DKBBKL_17395 or DKBBKL_05245

12. (3R)-3-Hydroxyoctanoyl-[acyl-carrier-protein]:NADP+ oxidoreductase (rxn05341_c0), EC 1.1.1.100, 2.3.1.85, 2.3.1.86
   NADP + (R)-3-Hydroxyoctanoyl-[acyl-carrier protein] <-> NADPH + H+ + 3-oxooctanoyl-acp  (cytosol)
   Genes: DKBBKL_16305 or DKBBKL_16305

13. FabH (rxn08766_c0), EC 2.3.1.180
   Acetyl-CoA + Malonyl-acyl-carrierprotein- -> CoA + CO2 + Acetoacetyl-ACP  (cytosol)
   Genes: DKBBKL_07160 or DKBBKL_17395

14. Decanoyl-[acyl-carrier protein]:malonyl-[acyl-carrier-protein] C-acyltransferase (decarboxylating) (rxn05348_c0), EC 2.3.1.179, 2.3.1.180, 2.3.1.41
   Decanoyl-ACP + Malonyl-acyl-carrierprotein- -> CO2 + 3-oxododecanoyl-acp + ACP  (cytosol)
   Genes: DKBBKL_07160 or DKBBKL_17395 or DKBBKL_05245

15. (3R)-3-Hydroxydodecanoyl-[acyl-carrier-protein]:NADP+ oxidoreductase (rxn05340_c0), EC 1.1.1.100, 2.3.1.85, 2.3.1.86
   NADP + D-3-Hydroxydodecanoyl-[acp] <-> NADPH + 3-oxododecanoyl-acp  (cytosol)
   Genes: DKBBKL_16305 or DKBBKL_16305

16. dodecanoyl-[acyl-carrier-protein]:malonyl-[acyl-carrier-protein] C-acyltransferase (decarboxylating) (rxn05345_c0), EC 2.3.1.179, 2.3.1.180, 2.3.1.41
   Dodecanoyl-ACP + Malonyl-acyl-carrierprotein- -> CO2 + 3-oxotetradecanoyl-acp + ACP  (cytosol)
   Genes: DKBBKL_07160 or DKBBKL_17395 or DKBBKL_05245

17. (3R)-3-Hydroxytetradecanoyl-[acyl-carrier-protein]:NADP+ oxidoreductase (rxn05342_c0), EC 1.1.1.100, 2.3.1.85, 2.3.1.86
   NADP + HMA <-> NADPH + 3-oxotetradecanoyl-acp  (cytosol)
   Genes: DKBBKL_16305 or DKBBKL_16305

18. Tetradecanoyl-[acyl-carrier protein]:malonyl-[acyl-carrier-protein] C-acyltransferase (decarboxylating) (rxn05344_c0), EC 2.3.1.179, 2.3.1.180, 2.3.1.41
   Myristoyl-ACP + Malonyl-acyl-carrierprotein- -> CO2 + 3-oxohexadecanoyl-acp + ACP  (cytosol)
   Genes: DKBBKL_07160 or DKBBKL_17395 or DKBBKL_05245

19. (3R)-3-Hydroxypalmitoyl-[acyl-carrier-protein]:NADP+ oxidoreductase (rxn05336_c0), EC 1.1.1.100, 2.3.1.85, 2.3.1.86
   NADP + R-3-hydroxypalmitoyl-acyl-carrierprotein- <-> NADPH + 3-oxohexadecanoyl-acp  (cytosol)
   Genes: DKBBKL_16305 or DKBBKL_16305

20. Octanoyl-[acyl-carrier protein]:malonyl-[acyl-carrier-protein] C-acyltransferase (decarboxylating) (rxn05343_c0), EC 2.3.1.179, 2.3.1.180, 2.3.1.41
   Octanoyl-ACP + Malonyl-acyl-carrierprotein- -> CO2 + 3-oxodecanoyl-acp + ACP  (cytosol)
   Genes: DKBBKL_07160 or DKBBKL_17395 or DKBBKL_05245

21. (3R)-3-Hydroxydecanoyl-[acyl-carrier-protein]:NADP+ oxidoreductase (rxn05338_c0), EC 1.1.1.100, 2.3.1.85, 2.3.1.86
   NADP + (R)-3-Hydroxydecanoyl-[acyl-carrier protein] <-> NADPH + H+ + 3-oxodecanoyl-acp  (cytosol)
   Genes: DKBBKL_16305 or DKBBKL_16305

22. (3R)-3-Hydroxybutanoyl-[acyl-carrier-protein] hydro-lyase (rxn05329_c0), EC 4.2.1.58
   (R)-3-Hydroxybutanoyl-[acyl-carrier protein] <-> H2O + But-2-enoyl-[acyl-carrier protein]  (cytosol)
   Genes: DKBBKL_09125

23. Butyryl-[acyl-carrier protein]:malonyl-CoA C-acyltransferase(decarboxylating, oxoacyl- and enoyl-reducing) (rxn05322_c0), EC 1.3.1.9, 2.3.1.86
   NADH + 2 H+ + But-2-enoyl-[acyl-carrier protein] -> NAD + Butyryl-ACP  (cytosol)
   Genes: DKBBKL_17165

24. (3R)-3-Hydroxypalmitoyl-[acyl-carrier-protein] hydro-lyase (rxn05335_c0), EC 2.3.1.85, 2.3.1.86, 4.2.1.59
   HMA <-> H2O + (2E)-Tetradecenoyl-[acp]  (cytosol)
   Genes: DKBBKL_09125

25. Tetradecanoyl-[acyl-carrier protein]:malonyl-CoA C-acyltransferase(decarboxylating, oxoacyl- and enoyl-reducing) (rxn05323_c0), EC 1.3.1.9, 2.3.1.86
   NADH + 2 H+ + (2E)-Tetradecenoyl-[acp] -> NAD + Myristoyl-ACP  (cytosol)
   Genes: DKBBKL_17165

26. (3R)-3-Hydroxybutanoyl-[acyl-carrier-protein] hydro-lyase (rxn05330_c0), EC 2.3.1.85, 2.3.1.86, 4.2.1.58
   D-3-Hydroxyhexanoyl-[acp] <-> H2O + (2E)-Hexenoyl-[acp]  (cytosol)
   Genes: DKBBKL_09125

27. Hexanoyl-[acyl-carrier protein]:malonyl-CoA C-acyltransferase(decarboxylating, oxoacyl- and enoyl-reducing) (rxn05326_c0), EC 1.3.1.9, 2.3.1.86
   NADH + H+ + (2E)-Hexenoyl-[acp] -> NAD + Hexanoyl-ACP  (cytosol)
   Genes: DKBBKL_17165

28. (3R)-3-Hydroxybutanoyl-[acyl-carrier-protein] hydro-lyase (rxn05331_c0), EC 2.3.1.85, 2.3.1.86, 4.2.1.58
   D-3-Hydroxydodecanoyl-[acp] <-> H2O + (2E)-Dodecenoyl-[acp]  (cytosol)
   Genes: DKBBKL_09125

29. Dodecanoyl-[acyl-carrier protein]:malonyl-CoA C-acyltransferase(decarboxylating, oxoacyl- and enoyl-reducing) (rxn05324_c0), EC 1.3.1.9, 2.3.1.86
   NADH + 2 H+ + (2E)-Dodecenoyl-[acp] -> NAD + Dodecanoyl-ACP  (cytosol)
   Genes: DKBBKL_17165

30. Dodecanoyl-[acyl-carrier-protein] hydrolase (rxn06556_c0), EC 3.1.2.14, 3.1.2.21
   H2O + Dodecanoyl-ACP -> H+ + ddca + ACP  (cytosol)
   Genes: DKBBKL_10580

31. Acetyl-CoA:carbon-dioxide ligase (ADP-forming) (rxn00533_c0), EC 6.4.1.2
   ATP + Acetyl-CoA + H2CO3 -> ADP + Phosphate + H+ + Malonyl-CoA  (cytosol)
   Genes: DKBBKL_03340 or DKBBKL_10885 or DKBBKL_10890 or DKBBKL_10890

32. (3R)-3-Hydroxypalmitoyl-[acyl-carrier-protein] hydro-lyase (rxn05332_c0), EC 2.3.1.85, 2.3.1.86, 4.2.1.61
   R-3-hydroxypalmitoyl-acyl-carrierprotein- <-> H2O + (2E)-Hexadecenoyl-[acp]  (cytosol)
   Genes: DKBBKL_09125

33. Hexadecanoyl-[acyl-carrier protein]:malonyl-CoA C-acyltransferase(decarboxylating, oxoacyl- and enoyl-reducing) (rxn05328_c0), EC 1.3.1.9, 2.3.1.86
   NADH + H+ + (2E)-Hexadecenoyl-[acp] -> NAD + hexadecanoyl-acp  (cytosol)
   Genes: DKBBKL_17165

34. Oleoyl-[acyl-carrier-protein] hydrolase (rxn06033_c0), EC 2.3.1.85, 3.1.2.14
   H2O + hexadecanoyl-acp -> Palmitate + ACP  (cytosol)
   Genes: DKBBKL_10580

35. Palmitate:CoA ligase (AMP-forming) (rxn00947_c0), EC 6.2.1.3
   ATP + CoA + Palmitate -> PPi + AMP + H+ + Palmitoyl-CoA  (cytosol)
   Genes: DKBBKL_09215 or DKBBKL_13115 or DKBBKL_13125 or DKBBKL_19850

36. (3R)-3-Hydroxybutanoyl-[acyl-carrier-protein] hydro-lyase (rxn05333_c0), EC 2.3.1.85, 2.3.1.86, 4.2.1.58
   (R)-3-Hydroxydecanoyl-[acyl-carrier protein] <-> H2O + H+ + (2E)-Decenoyl-[acp]  (cytosol)
   Genes: DKBBKL_09125

37. Decanoyl-[acyl-carrier protein]:malonyl-CoA C-acyltransferase(decarboxylating, oxoacyl- and enoyl-reducing) (rxn05327_c0), EC 1.3.1.9, 2.3.1.86
   NADH + 2 H+ + (2E)-Decenoyl-[acp] -> NAD + Decanoyl-ACP  (cytosol)
   Genes: DKBBKL_17165

38. fatty-acyl-ACP hydrolase (rxn08433_c0), EC 3.1.2.-, 3.1.2.14
   H2O + Decanoyl-ACP -> H+ + Decanoate + ACP  (cytosol)
   Genes: DKBBKL_10580